Purine and Pyrimidine Biosynthesis in Achromobacter xylosoxidans
Subsystem of Achromobacter xylosoxidans GCA_003503255.1 (cristalzucsd/Achromobacter_xylosoxidans), a genome-scale metabolic model of Achromobacter xylosoxidans. It holds 27 reactions and 21 genes.
The model file names no subsystems; reactions are grouped by the subsystem or pathway that their identifiers have in BiGG, VMH, KEGG or MetaCyc, so a group may be only a fragment of its pathway.

reaction | equation | compartment | EC | gene rule | PMID
DHORTS: Dihydroorotase | (S)-Dihydroorotate + H2O <-> H+ + N-Carbamoyl-L-aspartate | cytoplasm | 3.5.2.3 | G_RPJ91454__46__1 [RPJ91454.1] | -
OMPDC: Orotidine-5'-phosphate decarboxylase | H+ + Orotidine 5'-phosphate -> UMP + CO2 | cytoplasm | 4.1.1.23 | G_RPJ93755__46__1 [RPJ93755.1] | -
ORPT: Orotate phosphoribosyltransferase | Orotidine 5'-phosphate + Diphosphate <-> 5-Phospho-alpha-D-ribose 1-diphosphate + Orotate | cytoplasm | 2.4.2.10 | G_RPJ90276__46__1 [RPJ90276.1] | -
GLUPRT: Glutamine phosphoribosyldiphosphate amidotransferase | L-Glutamine + H2O + 5-Phospho-alpha-D-ribose 1-diphosphate -> Diphosphate + L-Glutamate + 5-Phospho-beta-D-ribosylamine | cytoplasm | 2.4.2.14 | G_RPJ89438__46__1 [RPJ89438.1] or G_RPJ89438__46__1 [RPJ89438.1] | -
PRAGSr: Phosphoribosylglycinamide synthase | ATP + Glycine + 5-Phospho-beta-D-ribosylamine <-> H+ + ADP + Phosphate + N1-(5-Phospho-D-ribosyl)glycinamide | cytoplasm | 6.3.4.13 | G_RPJ89578__46__1 [RPJ89578.1] | -
GARFT: Phosphoribosylglycinamide formyltransferase | 10-Formyltetrahydrofolate + N1-(5-Phospho-D-ribosyl)glycinamide <-> H+ + 5,6,7,8-Tetrahydrofolate + N2-Formyl-N1-(5-phospho-D-ribosyl)glycinamide | cytoplasm | 2.1.2.2 | G_RPJ91140__46__1 [RPJ91140.1] | -
PRFGS: Phosphoribosylformylglycinamidine synthase | ATP + L-Glutamine + H2O + N2-Formyl-N1-(5-phospho-D-ribosyl)glycinamide -> 2-(Formamido)-N1-(5-phospho-D-ribosyl)acetamidine + H+ + ADP + Phosphate + L-Glutamate | cytoplasm | 6.3.5.3 | G_RPJ92324__46__1 [RPJ92324.1] or G_RPJ92324__46__1 [RPJ92324.1] | -
PRAIS: Phosphoribosylaminoimidazole synthase | 2-(Formamido)-N1-(5-phospho-D-ribosyl)acetamidine + ATP -> 2 H+ + ADP + 5-amino-1-(5-phospho-D-ribosyl)imidazole + Phosphate | cytoplasm | 6.3.3.1 | G_RPJ92006__46__1 [RPJ92006.1] | -
AIRC2: Phosphoribosylaminoimidazole carboxylase | 5-amino-1-(5-phospho-D-ribosyl)imidazole + ATP + Bicarbonate -> H+ + ADP + Phosphate + 5-phosphoribosyl-5-carboxyaminoimidazole | cytoplasm | 6.3.4.18 | G_RPJ91182__46__1 [RPJ91182.1] | -
AIRC3: Phosphoribosylaminoimidazole carboxylase (mutase rxn) | 5-amino-1-(5-phospho-D-ribosyl)imidazole-4-carboxylate <-> 5-phosphoribosyl-5-carboxyaminoimidazole | cytoplasm | 5.4.99.18 | G_RPJ91241__46__1 [RPJ91241.1] | -
AICART: Phosphoribosylaminoimidazolecarboxamide formyltransferase | 10-Formyltetrahydrofolate + 5-Amino-1-(5-Phospho-D-ribosyl)imidazole-4-carboxamide <-> 5,6,7,8-Tetrahydrofolate + 5-Formamido-1-(5-phospho-D-ribosyl)imidazole-4-carboxamide | cytoplasm | 2.1.2.3 | G_RPJ91929__46__1 [RPJ91929.1] | -
IMPC: IMP cyclohydrolase | IMP + H2O <-> 5-Formamido-1-(5-phospho-D-ribosyl)imidazole-4-carboxamide | cytoplasm | 2.1.2.3, 3.5.4.10 | G_RPJ91929__46__1 [RPJ91929.1] | -
GART: GAR transformylase-T | ATP + Formate + N1-(5-Phospho-D-ribosyl)glycinamide -> H+ + ADP + Phosphate + N2-Formyl-N1-(5-phospho-D-ribosyl)glycinamide | cytoplasm | 2.1.2.- | G_RPJ89637__46__1 [RPJ89637.1] | -
DHORD2: Dihydoorotic acid dehydrogenase (quinone8) | (S)-Dihydroorotate + Ubiquinone-8 -> Ubiquinol-8 + Orotate | cytoplasm | - | G_RPJ91013__46__1 [RPJ91013.1] | -
CTPS2: CTP synthase (glutamine) | ATP + UTP + L-Glutamine + H2O -> 2 H+ + CTP + ADP + Phosphate + L-Glutamate | cytoplasm | 6.3.4.2 | G_RPJ92790__46__1 [RPJ92790.1] | -
ASPCT: Aspartate carbamoyltransferase | L-Aspartate + Carbamoyl phosphate -> H+ + Phosphate + N-Carbamoyl-L-aspartate | cytoplasm | 2.1.3.2 | G_RPJ90061__46__1 [RPJ90061.1] | -
PRASCSi: Phosphoribosylaminoimidazolesuccinocarboxamide synthase | L-Aspartate + 5-amino-1-(5-phospho-D-ribosyl)imidazole-4-carboxylate + ATP -> H+ + ADP + Phosphate + (S)-2-[5-Amino-1-(5-phospho-D-ribosyl)imidazole-4-carboxamido]succinate | cytoplasm | 6.3.2.6 | G_RPJ91184__46__1 [RPJ91184.1] | -
ADSL2r: Adenylosuccinate lyase | (S)-2-[5-Amino-1-(5-phospho-D-ribosyl)imidazole-4-carboxamido]succinate <-> 5-Amino-1-(5-Phospho-D-ribosyl)imidazole-4-carboxamide + Fumarate | cytoplasm | 4.3.2.2 | G_RPJ92202__46__1 [RPJ92202.1] | -
ADSL1r: Adenylsuccinate lyase | N6-(1,2-Dicarboxyethyl)-AMP <-> Fumarate + AMP | cytoplasm | 4.3.2.2 | G_RPJ92202__46__1 [RPJ92202.1] | -
DHORDfum: Fumarate dependent DHORD | (S)-Dihydroorotate + Fumarate -> Orotate + Succinate | cytoplasm | 1.3.98.1 | - | -
PNSPA: Purine Nucleoside Phorphoramidase | GMP-N-?-(N-?-acetyl lysine methyl ester) 5'-phosphoramidate + H2O -> N-?-acetyl lysine methyl ester + GMP | cytoplasm | - | G_RPJ89805__46__1 [RPJ89805.1] | -
GMPR: GMP reductase | 2 H+ + GMP + NADPH -> IMP + Ammonium + NADP+ | cytoplasm | 1.7.1.7 | G_RPJ92420__46__1 [RPJ92420.1] | -
IMPD: IMP dehydrogenase | IMP + NAD+ + H2O -> H+ + Xanthosine 5'-phosphate + NADH | cytoplasm | 1.1.1.205 | G_RPJ92420__46__1 [RPJ92420.1] | -
GMPS2: GMP synthase | ATP + L-Glutamine + Xanthosine 5'-phosphate + H2O -> 2 H+ + Diphosphate + L-Glutamate + GMP + AMP | cytoplasm | 6.3.5.2 | G_RPJ92421__46__1 [RPJ92421.1] | -
GMPS: GMP synthase | Ammonium + ATP + Xanthosine 5'-phosphate -> 2 H+ + Diphosphate + GMP + AMP | cytoplasm | 6.3.5.2 | G_RPJ92421__46__1 [RPJ92421.1] | -
ADSS: Adenylosuccinate synthase | L-Aspartate + IMP + GTP -> 2 H+ + Phosphate + GDP + N6-(1,2-Dicarboxyethyl)-AMP | cytoplasm | 6.3.4.4 | G_RPJ90468__46__1 [RPJ90468.1] | -
DHORD5: Dihydroorotic acid (menaquinone-8) | (S)-Dihydroorotate + Menaquinone 8 -> Menaquinol 8 + Orotate | cytoplasm | - | - | -

Genes: G_RPJ91454__46__1, G_RPJ93755__46__1, G_RPJ90276__46__1, G_RPJ91929__46__1, G_RPJ92420__46__1, G_RPJ91241__46__1, G_RPJ92202__46__1, G_RPJ91013__46__1, G_RPJ92790__46__1, G_RPJ90468__46__1, G_RPJ90061__46__1, G_RPJ92421__46__1, G_RPJ89578__46__1, G_RPJ92324__46__1, G_RPJ91182__46__1, G_RPJ91184__46__1, G_RPJ92006__46__1, G_RPJ89805__46__1, G_RPJ91140__46__1, G_RPJ89637__46__1, G_RPJ89438__46__1